Selenocompound metabolism in Geobacter bemidjiensis (strain Bem / ATCC BAA-1014 / DSM 16622)
Subsystem of Path2Models BMID000000140854, a genome-scale metabolic model of Geobacter bemidjiensis (strain Bem / ATCC BAA-1014 / DSM 16622). It holds 9 reactions and 20 genes.
The model assigns no subsystems; reactions are grouped by the KEGG pathway of their KEGG reaction, so a group may be only a fragment of its pathway. Arrows are two-way because the pipeline did not curate directions.

1. Hydrogen selenide:NADP+ oxidoreductase (MNXR15372_i), EC 1.8.1.2, 1.8.1.9
   2 H(+) + 3 H2O + 3 NADP(+) + hydrogen selenide ⇌ 5 H(+) + selenous acid + 3 NADPH  (intracellular)
   Genes: Gbem_3686

2. R09367 (MNXR61124_i)
   H(+) + selenous acid + 4 glutathione ⇌ glutathione disulfide(2-) + 3 H2O + selenodiglutathione(2-)  (intracellular)

3. ATP:selenide, water phosphotransferase (MNXR4805_i), EC 2.7.9.3
   H2O + ATP + hydrogen selenide ⇌ H(+) + selenophosphate + AMP + phosphate  (intracellular)
   Genes: Gbem_3460 or MetaCyc_GHFR_3523_MONOMER

4. selenophosphate:L-seryl-tRNASec selenium transferase (MNXR55909_i), EC 2.9.1.1
   H(+) + phosphate + L-selenocysteinyl-tRNA(Sec) ⇌ selenophosphate + L-seryl-tRNA(Sec)  (intracellular)
   Genes: Gbem_3796 or MetaCyc_GHFR_3864_MONOMER

5. ATP:selenate adenylyltransferase (MNXR55908_i), EC 2.7.7.4
   2 H(+) + selenic acid + ATP ⇌ 2 H(+) + diphosphate(3-) + adenosine 5'-phosphoselenate  (intracellular)
   Genes: Gbem_1629 or Gbem_1630 or Gbem_2352 or Gbem_2353 or MetaCyc_GHFR_1672_MONOMER or MetaCyc_GHFR_1673_MONOMER or MetaCyc_GHFR_2407_MONOMER or MetaCyc_GHFR_2408_MONOMER

6. Selenomethionine:tRNAMet ligase (AMP-forming) (MNXR59708_i), EC 6.1.1.10
   diphosphate(3-) + AMP + Sem-tRNA(Met) ⇌ L-selenomethionine + ATP + tRNA(Met)  (intracellular)
   Genes: Gbem_3207

7. 5-methyltetrahydropteroyltri-L-glutamate:L-selenohomocysteine Se-methyltransferase (MNXR61122_i), EC 2.1.1.13, 2.1.1.14
   5 H(+) + L-selenomethionine + tetrahydropteroyltri-L-glutamate(4-) ⇌ 5 H(+) + selenohomocysteine + 5-methyltetrahydropteroyltri-L-glutamate(4-)  (intracellular)
   Genes: Gbem_0277

8. Selenocystathionine L-homocysteine-lyase (deaminating) (MNXR15847_i), EC 4.4.1.8
   2 H(+) + NH4(+) + pyruvate + selenohomocysteine ⇌ 2 H(+) + L-selenocystathionine + H2O  (intracellular)
   Genes: Gbem_0056 or Gbem_2218 or Gbem_2219 or MetaCyc_GHFR_2269_MONOMER or MetaCyc_GHFR_2270_MONOMER

9. methaneselenol:NADP+ oxidoreductase (MNXR61128_i), EC 1.8.1.9
   2 H2O + 2 NADP(+) + methylselenol ⇌ 2 H(+) + Methylselenic acid + 2 NADPH  (intracellular)
   Genes: Gbem_3686